A KEGG organism pathway
Organism: Aureimonas sp. AU20 (Prokaryotes > Bacteria > Alphaproteobacteria > Aureimonas)
Genes are placed on KEGG's reference pathway by orthology. The organism may not use every step.

## Reactions
Catechol => 2-Hydroxymuconate semialdehyde. Catechol + Oxygen <=> 2-Hydroxymuconate semialdehyde (R00816, EC 1.13.11.2). Catalysed by catechol 2,3-dioxygenase: M673_06760.
4-Methylcatechol => 2-Hydroxy-5-methyl-cis,cis-muconic semialdehyde. 4-Methylcatechol + Oxygen <=> 2-Hydroxy-5-methyl-cis,cis-muconic semialdehyde (R05295, EC 1.13.11.2). Catalysed by catechol 2,3-dioxygenase: M673_06760.
3-Carboxy-cis,cis-muconate => 2-Carboxy-2,5-dihydro-5-oxofuran-2-acetate. 2-Carboxy-2,5-dihydro-5-oxofuran-2-acetate <=> 3-Carboxy-cis,cis-muconate (R03307, EC 5.5.1.2). Catalysed by 3-carboxy-cis,cis-muconate cycloisomerase: M673_22655.
2,3-Dihydroxytoluene => 2-Hydroxy-6-keto-2,4-heptadienoate. 2,3-Dihydroxytoluene + Oxygen <=> 2-Hydroxy-6-keto-2,4-heptadienoate (R04089, EC 1.13.11.2). Catalysed by catechol 2,3-dioxygenase: M673_06760.
epsilon-Caprolactone => 6-Hydroxyhexanoic acid. epsilon-Caprolactone + H2O <=> 6-Hydroxyhexanoic acid (R03751, EC 3.1.1.17). Catalysed by gluconolactonase: M673_08940, M673_17745, M673_20615.
3-Vinylcatechol => 2-Hydroxy-6-oxoocta-2,4,7-trienoate. 3-Vinylcatechol + Oxygen <=> 2-Hydroxy-6-oxoocta-2,4,7-trienoate (R05404, EC 1.13.11.2). Catalysed by catechol 2,3-dioxygenase: M673_06760.
2-Chloromaleylacetate => 2-Maleylacetate. 2-Chloromaleylacetate + NADH <=> 2-Maleylacetate + NAD+ + Cl- (R05355, EC 1.3.1.32). Catalysed by maleylacetate reductase: M673_20525.
1-Hydroxymethylnaphthalene => 1-Naphthaldehyde. 1-Hydroxymethylnaphthalene + NAD+ <=> 1-Naphthaldehyde + NADH + H+ (R06917, EC 1.1.1.1). Catalysed by S-(hydroxymethyl)glutathione dehydrogenase / alcohol dehydrogenase: M673_02655; alcohol dehydrogenase, propanol-preferring: M673_03640.
(2-Naphthyl)methanol => 2-Naphthaldehyde. (2-Naphthyl)methanol + NAD+ <=> 2-Naphthaldehyde + NADH + H+ (R06927, EC 1.1.1.1). Catalysed by S-(hydroxymethyl)glutathione dehydrogenase / alcohol dehydrogenase: M673_02655; alcohol dehydrogenase, propanol-preferring: M673_03640.
2-Bromomaleylacetate => 2-Maleylacetate. 2-Bromomaleylacetate + NADH + H+ <=> 2-Maleylacetate + NAD+ + Bromide (R07781, EC 1.3.1.32). Catalysed by maleylacetate reductase: M673_20525.

Name of this pathway: Degradation of aromatic compounds - Aureimonas sp. AU20
KEGG pathway aua01220
Class: Pathway map
